Steroid biosynthesis in Mycobacterium avium subsp. hominissuis
Subsystem of 439334.678 (emmamglass/ProbioticsAndWomensHealth), a genome-scale metabolic model of Mycobacterium avium subsp. hominissuis. It holds 11 reactions and 2 genes.
The model file names no subsystems; reactions are grouped by the subsystem or pathway that their identifiers have in BiGG, VMH, KEGG or MetaCyc, so a group may be only a fragment of its pathway.
Gene identifiers with a prefix, such as hch:HCH_01597, appear to be sequence matches in KEGG and can belong to other species.

1. 5alpha-cholest-7-en-3beta-ol, NAD(P)H:oxygen 5-oxidoreductase (rxn15679_c), EC 1.14.21.6
   Episterol + NADP <-> 5-Dehydroepisterol + NADPH + H+  (cytosol)
   Genes: hch:HCH_01597

2. R07491 (rxn33738_c), EC 1.14.21.6, 1.3.3.-
   Episterol <-> 2 H+ + 5-Dehydroepisterol  (cytosol)
   Genes: hch:HCH_01597

3. rxn07317 (rxn07317_c), EC 1.14.21.6
   delta7-Avenasterol <-> 5-Dehydroavenasterol + 2 H+  (cytosol)
   Genes: hch:HCH_01597

4. Delta7-Sterol-C5(6)-Desaturase (rxn35629_c), EC 1.14.21.6
   Lathosterol + NADPH + O2 + H+ -> Provitamin D3 + 2 H2O + NADP  (cytosol)
   Genes: hch:HCH_01597

5. rxn11682 (rxn11682_c), EC 1.3.1.72
   7-Dehydrodesmosterol + NADPH + H+ <-> NADP + Provitamin D3  (cytosol)
   Genes: blag:BLTE_05860

6. rxn07319 (rxn07319_c), EC 1.3.1.72
   Isofucosterol + NADPH + H+ <-> Sitosterol + NADP  (cytosol)
   Genes: blag:BLTE_05860

7. lanosterol delta24-reductase (rxn02618_c), EC 1.3.1.72
   NADPH + H+ + Lanosterol <-> 24,25-Dihydrolanosterol + NADP  (cytosol)
   Genes: blag:BLTE_05860

8. RXN66-28 (rxn26890_c), EC 1.3.1.72
   Desmosterol + NADPH + H+ <-> NADP + Cholesterol  (cytosol)
   Genes: blag:BLTE_05860

9. R07493 (rxn33208_c), EC 1.3.1.72
   24-Methylenecholesterol + NADPH + H+ <-> Campesterol + NADP  (cytosol)
   Genes: blag:BLTE_05860

10. rxn03007 (rxn03007_c), EC 1.3.1.72
   Zymostenol + NADP <-> Zymosterol + NADPH + H+  (cytosol)
   Genes: blag:BLTE_05860

11. rxn11681 (rxn11681_c), EC 1.3.1.72
   14-Demethyllanosterol + NADPH + H+ <-> 4,4-Dimethyl-5alpha-cholesta-8-en-3beta-ol + NADP  (cytosol)
   Genes: blag:BLTE_05860